Cardiolipin Biosynthesis CL(14:0/18:2(9Z,11Z)/i-19:0/i-22:0) (PW202770)

Organism: Homo sapiens
Category: Metabolic

Summary:
Cardiolipin (CL) is an important component of the inner mitochondrial membrane where it constitutes about 20% of the total lipid composition. It is essential for the optimal function of numerous enzymes that are involved in mitochondrial energy metabolism (Wikipedia). Cardiolipin biosynthesis occurs mainly in the mitochondria, but there also exists an alternative synthesis route for CDP-diacylglycerol that takes place in the endoplasmic reticulum. This second route may supplement this pathway. All membrane-localized enzymes are coloured dark green in the image. First, dihydroxyacetone phosphate (or glycerone phosphate) from glycolysis is used by the cytosolic enzyme glycerol-3-phosphate dehydrogenase [NAD(+)] to synthesize sn-glycerol 3-phosphate. Second, the mitochondrial outer membrane enzyme glycerol-3-phosphate acyltransferase esterifies an acyl-group to the sn-1 position of sn-glycerol 3-phosphate to form 1-acyl-sn-glycerol 3-phosphate (lysophosphatidic acid or LPA). Third, the enzyme 1-acyl-sn-glycerol-3-phosphate acyltransferase converts LPA into phosphatidic acid (PA or 1,2-diacyl-sn-glycerol 3-phosphate) by esterifying an acyl-group to the sn-2 position of the glycerol backbone. PA is then transferred to the inner mitochondrial membrane to continue cardiolipin synthesis. Fourth, magnesium-dependent phosphatidate cytidylyltransferase catalyzes the conversion of PA into CDP-diacylglycerol. Fifth, CDP-diacylglycerol--glycerol-3-phosphate 3-phosphatidyltransferase synthesizes phosphatidylglycerophosphate (PGP). Sixth, phosphatidylglycerophosphatase and protein-tyrosine phosphatase dephosphorylates PGP to form phosphatidylglycerol (PG). Last, cardiolipin synthase catalyzes the synthesis of cardiolipin by transferring a phosphatidyl group from a second CDP-diacylglycerol to PG. It requires a divalent metal cation cofactor.

Proteins:
Glycerol-3-phosphate dehydrogenase [NAD(+)], cytoplasmic (GPD1, P21695); 1-Acyl-sn-glycerol-3-phosphate acyltransferase epsilon (AGPAT5, Q9NUQ2); Phosphatidate cytidylyltransferase 2 (CDS2, O95674); CDP-diacylglycerol--glycerol-3-phosphate 3-phosphatidyltransferase, mitochondrial (PGS1, Q32NB8); Phosphatidylglycerophosphatase and protein-tyrosine phosphatase 1 (PTPMT1, Q8WUK0); Cardiolipin synthase (CRLS1, Q9UJA2); Glycerol-3-phosphate acyltransferase

Genes in the diagram:
GPAM

Metabolites:
(9Z,11Z)-Octadecadienoyl-CoA; CDP-DG(i-19:0/i-22:0); Coenzyme A; Cytidine monophosphate; Cytidine triphosphate; Dihydroxyacetone phosphate; Glycerol 3-phosphate; Hydrogen Ion; LysoPA(14:0/0:0); NAD; NADH; PG(16:0/16:0); Phosphate; Pyrophosphate; Tetradecanoyl-CoA ; Water

Reactions among these elements:
1. Dihydroxyacetone phosphate + NADH => Glycerol 3-phosphate + NAD; enzyme: Glycerol-3-phosphate dehydrogenase [NAD(+)], cytoplasmic (GPD1)
2. Tetradecanoyl-CoA  + Glycerol 3-phosphate => Coenzyme A + LysoPA(14:0/0:0); enzyme: Glycerol-3-phosphate acyltransferase (GPAM), glycerol-3-phosphate acyltransferase

References:
PMID 16678169, PMID 21173190, PMID 22409430, PMID 16460752